One subsystem of Escherichia_16 (cgj-tang/MAMBO_MCMC_run), a genome-scale metabolic model of Escherichia coli 83972: 18 reactions and 16 genes.
The model file names no subsystems; reactions are grouped by the subsystem or pathway that their identifiers have in BiGG, VMH, KEGG or MetaCyc, so a group may be only a fragment of its pathway.

1. phosphoenolpyruvate D arabinose 5 phosphate C 1 carboxyvinyltransferase phosphate hydrolysing 2 carboxy 2 oxoethyl forming, EC 2.5.1.55, 4.1.2.16
   H2O + Phosphoenolpyruvate + D-Arabinose5-phosphate => Phosphate + 3-Deoxy-D-manno-octulosonate8-phosphate  (cytosol_0)
   Genes: fig|525281.3.peg.214

2. 3-Deoxy-D-manno-octulosonate-8-phosphate 8-phosphohydrolase, EC 3.1.3.45
   H2O + 3-Deoxy-D-manno-octulosonate8-phosphate => Phosphate + KDO  (cytosol_0)
   Genes: fig|525281.3.peg.3720

3. CTP:3-deoxy-D-manno-octulosonate cytidylyltransferase, EC 2.7.7.38
   CTP + KDO => PPi + H+ + CMP-KDO  (cytosol_0)
   Genes: ((fig|525281.3.peg.3458) or (fig|525281.3.peg.2034)) or ((fig|525281.3.peg.1087) or (fig|525281.3.peg.59))

4. CMP 3 deoxy D manno oct 2 ulosonate lipid IVA 3 deoxy D manno oct 2 ulosonate transferase, EC 2.4.99.12
   CMP-KDO + Lipid IV(A) => CMP + H+ + KDO-lipid IV(A)  (cytosol_0)
   Genes: unknown gene

5. CMP 3 deoxy D manno oct 2 ulosonate KDO lipid IVA 3 deoxy D manno oct 2 ulosonate transferase, EC 2.4.99.13
   CMP-KDO + KDO-lipid IV(A) => CMP + H+ + kdo2-lipid iva  (cytosol_0)
   Genes: unknown gene

6. Endotoxin Synthesis (lauroyl transferase), EC 2.3.1.-, 2.3.1.241
   kdo2-lipid iva + Dodecanoyl-ACP => Lauroyl-KDO2-lipid IV(A) + ACP  (cytosol_0)
   Genes: fig|525281.3.peg.423

7. Endotoxin Synthesis (myristoyl transferase), EC 2.3.1.-
   Lauroyl-KDO2-lipid IV(A) + Myristoyl-ACP => kdo2-lipid a + ACP  (cytosol_0)
   Genes: unknown gene

8. 3 Hydroxytetradecanoly acyl carrier protein UDP N acetyl glucosamine 3 O 3 hydroxytetradecanoyltransferase, EC 2.3.1.129
   UDP-N-acetylglucosamine + H+ + HMA => UDP-3-O-(beta-hydroxymyristoyl)-N-acetylglucosamine + ACP  (cytosol_0)
   Genes: fig|525281.3.peg.1081

9. UDP 3 O 3R 3 hydroxymyristoyl N acetylglucosamine amidohydrolase, EC 3.5.1.108
   H2O + UDP-3-O-(beta-hydroxymyristoyl)-N-acetylglucosamine <=> Acetate + UDP-3-O-(beta-hydroxymyristoyl)-D-glucosamine  (cytosol_0)
   Genes: fig|525281.3.peg.1171

10. 3R 3 hydroxymyristoyl acyl carrier protein UDP 3 O 3R 3 hydroxymyristoyl alpha D glucosamine N acetyltransferase, EC 2.3.1.191
   UDP-3-O-(beta-hydroxymyristoyl)-D-glucosamine + HMA => UDP-2,3-bis(3-hydroxytetradecanoyl)glucosamine + ACP  (cytosol_0)
   Genes: fig|525281.3.peg.1083

11. UDP 2 3 bis3 hydroxytetradecanoylglucosamine 2 3 bis 3 hydroxytetradecanoyl alpha D glucosaminyl 1 phosphate 2 3 bis3 hydroxytetradecanoyl glucosaminyltransferase, EC 2.4.1.182
   UDP-2,3-bis(3-hydroxytetradecanoyl)glucosamine + Lipid X <=> UDP + Lipid A disaccharide  (cytosol_0)
   Genes: fig|525281.3.peg.1080

12. ATP 2 3 2 3 tetrakis3 hydroxytetradecanoyl D glucosaminyl beta D 1 6 glucosaminyl alpha phosphate 4 O phosphotransferase, EC 2.7.1.130
   ATP + Lipid A disaccharide <=> ADP + H+ + Lipid IV(A)  (cytosol_0)
   Genes: fig|525281.3.peg.2037

13. UDP 2 3 bis3R 3 hydroxymyristoyl alpha D glucosamine 2 3 bis3R 3 hydroxymyristoyl beta D glucosaminyl 1 phosphate phosphohydrolase, EC 3.6.1.54
   H2O + UDP-2,3-bis(3-hydroxytetradecanoyl)glucosamine => 2 H+ + UMP + Lipid X  (cytosol_0)
   Genes: fig|525281.3.peg.2384

14. D glycero beta D manno heptose 7 phosphate aldose ketose isomerase, EC 5.3.1.28
   Sedoheptulose7-phosphate => D-Glycero-D-manno-heptose7-phosphate  (cytosol_0)
   Genes: unknown gene

15. ATP D glycero beta D manno heptose 7 phosphate 1 phosphotransferase, EC 2.7.1.167
   ATP + D-Glycero-D-manno-heptose7-phosphate => ADP + H+ + D-Glycero-D-manno-heptose1-7-bisphosphate  (cytosol_0)
   Genes: unknown gene

16. D glycero beta D manno heptose 1 7 bisphosphate 7 phosphohydrolase, EC 3.1.3.82
   H2O + D-Glycero-D-manno-heptose1-7-bisphosphate => Phosphate + D-Glycero-D-manno-heptose1-phosphate  (cytosol_0)
   Genes: fig|525281.3.peg.1061

17. ATP D glycero beta D manno heptose 1 phosphate adenylyltransferase, EC 2.7.7.70
   ATP + D-Glycero-D-manno-heptose1-phosphate => PPi + ADP-D-glycero-D-manno-heptose  (cytosol_0)
   Genes: unknown gene

18. ADP-D-glycero-D-manno-heptose 6-epimerase, EC 5.1.3.20
   ADP-D-glycero-D-manno-heptose <=> ADP-L-glycero-D-manno-heptose  (cytosol_0)
   Genes: (fig|525281.3.peg.3076) or (fig|525281.3.peg.1362)

Subsystem: Lipopolysaccharide biosynthesis